Lahtvee2016 - Automatically generated model for S. cerevisiae - etoh20_3 (BioModels MODEL1511100002): Alanine and aspartate metabolism
Organism: Saccharomyces cerevisiae
5 reactions.

- S-adenosyl-L-methionine + homocysteine -> S-adenosyl-L-homocysteine + L-methionine in the cytosol. Homocysteine S-methyltransferase 1 (EC 2.1.1.10), no gene assigned.
- oxaloacetate + L-glutamate <-> L-aspartate + 2-oxoglutarate in the mitochondria. Aspartate aminotransferase, mitochondrial (EC 2.6.1.1), no gene assigned.
- CoA + O-acetylcarnitine -> acetyl-CoA + carnitinium in the mitochondria. Putative mitochondrial carnitine O-acetyltransferase (EC 2.3.1.7), no gene assigned.
- oxaloacetate + L-glutamate <-> L-aspartate + 2-oxoglutarate in the cytosol. Aspartate aminotransferase, cytoplasmic (EC 2.6.1.1), no gene assigned.
- ATP + L-aspartate + L-glutamine + H2O -> AMP + L-asparagine + L-glutamate + diphosphate in the cytosol. Asparagine synthetase [glutamine-hydrolyzing] 1 (EC 6.3.5.4), no gene assigned.